Purine metabolism in an organism or community that the file does not name
Subsystem of CONCOCT_3 (gzampieri/syntrophy), a genome-scale metabolic model of an organism or community that the file does not name. It holds 59 reactions and 51 genes.
The model file names no subsystems; reactions are grouped by the subsystem or pathway that their identifiers have in BiGG, VMH, KEGG or MetaCyc, so a group may be only a fragment of its pathway.

1. ATP phosphohydrolase (protein-secreting), EC 7.6.2.2, 3.6.3.44
   H2O + ATP => Phosphate + H+ + ADP  (cytosol)
   Genes: ((CONCOCT_3__10179_68 or CONCOCT_3__14339_56 or CONCOCT_3__14538_6 or CONCOCT_3__14829_11 or CONCOCT_3__14829_16 or CONCOCT_3__14829_36 or CONCOCT_3__17140_21 or CONCOCT_3__17140_22 or CONCOCT_3__17140_59 or CONCOCT_3__17140_60 or CONCOCT_3__19215_39 or CONCOCT_3__20589_28 or CONCOCT_3__20589_40 or CONCOCT_3__4529_125 or CONCOCT_3__4529_30 or CONCOCT_3__6934_48 or CONCOCT_3__6934_49 or CONCOCT_3__9740_100 or CONCOCT_3__9740_5 or CONCOCT_3__9740_66 or CONCOCT_3__9740_99) and CONCOCT_3__14339_98 and (CONCOCT_3__19215_5 or CONCOCT_3__4529_124 or CONCOCT_3__5792_33 or CONCOCT_3__9740_67) and CONCOCT_3__22096_109 and (CONCOCT_3__22096_54 or CONCOCT_3__K02120) and (CONCOCT_3__22096_55 or CONCOCT_3__K02118) and (CONCOCT_3__22096_56 or CONCOCT_3__9740_40 or CONCOCT_3__K02117) and CONCOCT_3__5792_34) or CONCOCT_3__5792_15

2. ATP:AMP phosphotransferase, EC 2.7.4.3
   H+ + ATP + AMP <=> 2 ADP  (cytosol)
   Genes: CONCOCT_3__16354_19

3. Adenosine 5'-monophosphate phosphohydrolase, EC 3.1.3.5
   H2O + AMP => Phosphate + Adenosine  (cytosol)
   Genes: CONCOCT_3__22096_47

4. Adenosine aminohydrolase, EC 3.5.4.4
   H2O + H+ + Adenosine => NH3 + Inosine  (cytosol)

5. inosine:phosphate alpha-D-ribosyltransferase, EC 2.4.2.1
   Phosphate + Inosine <=> Ribose 1-phosphate + HYXN  (cytosol)
   Genes: CONCOCT_3__4529_76

6. Deoxyinosine:orthophosphate ribosyltransferase, EC 2.4.2.2, 2.4.2.4
   Phosphate + Deoxyinosine <=> deoxyribose-1-phosphate + HYXN  (cytosol)
   Genes: CONCOCT_3__4529_76 or CONCOCT_3__9740_59

7. IMP:diphosphate phospho-D-ribosyltransferase, EC 2.4.2.8
   PRPP + HYXN => PPi + H+ + IMP  (cytosol)

8. Inosine 5'-monophosphate phosphohydrolase, EC 3.1.3.5
   H2O + IMP => Phosphate + Inosine  (cytosol)
   Genes: CONCOCT_3__22096_47

9. IMP:NAD+ oxidoreductase, EC 1.1.1.205, 1.2.1.14
   H2O + NAD + IMP <=> H+ + NADH + XMP  (cytosol)
   Genes: CONCOCT_3__1403_10

10. Xanthosine-5'-phosphate:ammonia ligase (AMP-forming), EC 6.3.5.2, 6.3.4.1
   ATP + NH3 + XMP => PPi + 3 H+ + AMP + GMP  (cytosol)
   Genes: CONCOCT_3__21917_31

11. ATP:GMP phosphotransferase, EC 2.7.4.8
   H+ + ATP + GMP <=> ADP + GDP  (cytosol)
   Genes: CONCOCT_3__10244_68

12. Guanosine 5'-monophosphate phosphohydrolase, EC 3.1.3.5
   H2O + GMP => Phosphate + Guanosine  (cytosol)
   Genes: CONCOCT_3__22096_47

13. guanosine:phosphate alpha-D-ribosyltransferase, EC 2.4.2.1
   Phosphate + Guanosine <=> Ribose 1-phosphate + Guanine  (cytosol)
   Genes: CONCOCT_3__4529_76

14. GMP:diphosphate 5-phospho-alpha-D-ribosyltransferase, EC 2.4.2.22
   PRPP + Guanine => PPi + H+ + GMP  (cytosol)
   Genes: CONCOCT_3__17140_30 or CONCOCT_3__4529_32

15. Deoxyguanosine:orthophosphate ribosyltransferase, EC 2.4.2.2, 2.4.2.4
   Phosphate + Deoxyguanosine <=> Guanine + deoxyribose-1-phosphate  (cytosol)
   Genes: CONCOCT_3__4529_76 or CONCOCT_3__9740_59

16. Deoxyadenosine:orthophosphate ribosyltransferase, EC 2.4.2.1
   Phosphate + Deoxyadenosine <=> Adenine + deoxyribose-1-phosphate  (cytosol)
   Genes: CONCOCT_3__4529_76

17. AMP:diphosphate phospho-D-ribosyltransferase, EC 2.4.2.7
   PRPP + Adenine => PPi + H+ + AMP  (cytosol)
   Genes: CONCOCT_3__17140_30

18. Adenosine:phosphate alpha-D-ribosyltransferase, EC 2.4.2.1
   Phosphate + Adenosine <=> Adenine + Ribose 1-phosphate  (cytosol)
   Genes: CONCOCT_3__4529_76

19. Xanthosine-5'-phosphate:L-glutamine amido-ligase (AMP-forming), EC 6.3.5.2, 6.3.4.1
   H2O + ATP + L-Glutamine + XMP => PPi + 3 H+ + AMP + L-Glutamate + GMP  (cytosol)
   Genes: CONCOCT_3__21917_31

20. Xanthosine 5'-phosphate phosphohydrolase, EC 3.1.3.5
   H2O + XMP => Phosphate + Xanthosine  (cytosol)
   Genes: CONCOCT_3__22096_47

21. Xanthosine:orthophosphate ribosyltransferase, EC 2.4.2.1
   Phosphate + Xanthosine => Ribose 1-phosphate + XAN  (cytosol)
   Genes: CONCOCT_3__4529_76

22. XMP:pyrophosphate phosphoribosyltransferase, EC 2.4.2.22
   PRPP + XAN => PPi + H+ + XMP  (cytosol)
   Genes: CONCOCT_3__4529_32

23. IMP:L-aspartate ligase (GDP-forming), EC 6.3.4.4
   GTP + L-Aspartate + IMP => Phosphate + 2 H+ + GDP + Adenylosuccinate  (cytosol)
   Genes: CONCOCT_3__10179_73

24. N6-(1,2-dicarboxyethyl)AMP AMP-lyase (fumarate-forming), EC 4.3.2.2
   Adenylosuccinate <=> AMP + Fumarate  (cytosol)
   Genes: CONCOCT_3__15588_30

25. 1-(5'-Phosphoribosyl)-5-amino-4-(N-succinocarboxamide)-imidazole AMP-lyase, EC 4.3.2.2
   SAICAR <=> H+ + Fumarate + AICAR  (cytosol)
   Genes: CONCOCT_3__15588_30

26. adenine phosphoribosyltransferase, EC 2.4.2.7
   PPi + H+ + AICAR <=> PRPP + C04051  (cytosol)
   Genes: CONCOCT_3__17140_30

27. 1-(5'-Phosphoribosyl)-5-amino-4-imidazolecarboxamide:pyrophosphate phosphoribosyltransferase, EC 2.4.2.7
   PRPP + 5-Amino-4-imidazolecarboxyamide => PPi + H+ + AICAR  (cytosol)
   Genes: CONCOCT_3__17140_30

28. 10-Formyltetrahydrofolate:5'-phosphoribosyl-5-amino-4-imidazolecarboxamide formyltransferase, EC 2.1.2.3
   10-Formyltetrahydrofolate + AICAR <=> Tetrahydrofolate + FAICAR  (cytosol)

29. 10-Formyltetrahydrofolate:5'-phosphoribosylglycinamide formyltransferase, EC 2.1.2.2
   10-Formyltetrahydrofolate + GAR <=> H+ + Tetrahydrofolate + N-Formyl-GAR  (cytosol)

30. 5'-Phosphoribosylformylglycinamide:L-glutamine amido-ligase (ADP-forming), EC 6.3.5.3
   H2O + ATP + L-Glutamine + N-Formyl-GAR => Phosphate + H+ + ADP + L-Glutamate + 5'-Phosphoribosylformylglycinamidine  (cytosol)

31. 2-(Formamido)-N1-(5-phosphoribosyl)acetamidine cyclo-ligase (ADP-forming), EC 6.3.3.1
   ATP + 5'-Phosphoribosylformylglycinamidine => Phosphate + H+ + ADP + AIR  (cytosol)

32. IMP 1,2-hydrolase (decyclizing), EC 2.1.2.3, 3.5.4.10
   H2O + IMP <=> FAICAR  (cytosol)

33. ATP:GDP phosphotransferase, EC 2.7.4.6
   ATP + GDP <=> ADP + GTP  (cytosol)

34. ATP:nucleoside-diphosphate phosphotransferase, EC 2.7.4.6
   ATP + NDP <=> ADP + NTP  (cytosol)

35. guanosine-3',5'-bis(diphosphate) 3'-diphosphohydrolase, EC 3.1.7.2
   H2O + Guanosine 3',5'-bis(diphosphate) => PPi + GDP  (cytosol)
   Genes: CONCOCT_3__17140_29

36. GTP diphosphohydrolase (diphosphate-forming), EC 3.6.1.23, 3.6.1.9, 3.6.1.19
   H2O + GTP => PPi + 2 H+ + GMP  (cytosol)
   Genes: CONCOCT_3__14829_4

37. ATP:GTP 3'-diphosphotransferase, EC 2.7.6.5
   ATP + GTP => 2 H+ + AMP + Guanosine 5'-triphosphate,3'-diphosphate  (cytosol)
   Genes: CONCOCT_3__17140_29

38. GTP:pyruvate 2-O-phosphotransferase, EC 2.7.1.40
   H+ + Phosphoenolpyruvate + GDP => Pyruvate + GTP  (cytosol)
   Genes: CONCOCT_3__19559_59

39. 3'-phosphoadenylyl-sulfate sulfohydrolase, EC 3.6.1.23, 3.6.1.9, 3.6.1.19
   H2O + 3-phosphoadenylylsulfate => 2 H+ + Adenosine 3-5-bisphosphate + Sulfate  (cytosol)
   Genes: CONCOCT_3__14829_4

40. ATP:IDP phosphotransferase, EC 2.7.4.6
   ATP + IDP <=> ADP + ITP  (cytosol)

41. Inosine 5'-triphosphate pyrophosphohydrolase, EC 3.6.1.23, 3.6.1.9, 3.6.1.19
   H2O + ITP => PPi + 2 H+ + IMP  (cytosol)
   Genes: CONCOCT_3__14829_4

42. ATP:dAMP phosphotransferase, EC 2.7.4.3
   H+ + ATP + dAMP <=> ADP + dADP  (cytosol)
   Genes: CONCOCT_3__16354_19

43. ATP:dADP phosphotransferase, EC 2.7.4.6
   ATP + dADP <=> ADP + dATP  (cytosol)

44. dATP:pyruvate 2-O-phosphotransferase, EC 2.7.1.40
   H+ + Phosphoenolpyruvate + dADP => Pyruvate + dATP  (cytosol)
   Genes: CONCOCT_3__19559_59

45. 2'-Deoxyadenosine 5'-monophosphate phosphohydrolase, EC 3.1.3.5
   H2O + dAMP => Phosphate + Deoxyadenosine  (cytosol)
   Genes: CONCOCT_3__22096_47

46. Deoxyadenosine aminohydrolase, EC 3.5.4.4
   H2O + H+ + Deoxyadenosine => NH3 + Deoxyinosine  (cytosol)

47. XTP pyrophosphohydrolase, EC 3.6.1.23, 3.6.1.9, 3.6.1.19
   H2O + XTP => PPi + 2 H+ + XMP  (cytosol)
   Genes: CONCOCT_3__14829_4

48. ATP:dIDP phosphotransferase, EC 2.7.4.6
   ATP + dIDP <=> ADP + dITP  (cytosol)

49. 2'-Deoxyinosine-5'-triphosphate pyrophosphohydrolase, EC 3.6.1.23, 3.6.1.9, 3.6.1.19
   H2O + dITP => PPi + 2 H+ + dIMP  (cytosol)
   Genes: CONCOCT_3__14829_4

50. 2'-Deoxyadenosine 5'-diphosphate:oxidized-thioredoxin 2'-oxidoreductase, EC 1.17.4.1
   ADP + trdrd => H2O + dADP + trdox  (cytosol)
   Genes: CONCOCT_3__20618_5

51. 2'-Deoxyguanosine 5'-diphosphate:oxidized-thioredoxin 2'-oxidoreductase, EC 1.17.4.1
   GDP + trdrd => H2O + dGDP + trdox  (cytosol)
   Genes: CONCOCT_3__20618_5

52. ATP:dGDP phosphotransferase, EC 2.7.4.6
   ATP + dGDP <=> ADP + dGTP  (cytosol)

53. 2'-Deoxyguanosine 5'-triphosphate diphosphohydrolase, EC 3.6.1.23, 3.6.1.9, 3.6.1.19
   H2O + dGTP => PPi + 2 H+ + dGMP  (cytosol)
   Genes: CONCOCT_3__14829_4

54. 2'-Deoxyguanosine 5'-monophosphate phosphohydrolase, EC 3.1.3.5
   H2O + dGMP => Phosphate + Deoxyguanosine  (cytosol)
   Genes: CONCOCT_3__22096_47

55. ATP:(d)GMP phosphotransferase, EC 2.7.4.8
   H+ + ATP + dGMP <=> ADP + dGDP  (cytosol)
   Genes: CONCOCT_3__10244_68

56. dGTP:pyruvate 2-O-phosphotransferase, EC 2.7.1.40
   H+ + Phosphoenolpyruvate + dGDP => Pyruvate + dGTP  (cytosol)
   Genes: CONCOCT_3__19559_59

57. Ribose-5-phosphate:ammonia ligase (ADP-forming), EC 6.3.4.7
   ATP + NH3 + ribose-5-phosphate => Phosphate + H+ + ADP + 5-Phosphoribosylamine  (cytosol)

58. 5-Phospho-D-ribosylamine:glycine ligase (ADP-forming), EC 6.3.4.13
   ATP + Glycine + 5-Phosphoribosylamine => Phosphate + H+ + ADP + GAR  (cytosol)

59. 1-(5-Phosphoribosyl)-5-amino-4-carboxyimidazole:L-aspartate ligase (ADP-forming), EC 6.3.2.6
   ATP + L-Aspartate + 5'-Phosphoribosyl-4-carboxy-5-aminoimidazole => Phosphate + H+ + ADP + SAICAR  (cytosol)